AAA024D14_SEED_model (joshamilton/Hamilton_acI_2017): Purine metabolism
Organism: an organism or community that the file does not name
31 reactions and 16 genes.
The model file names no subsystems; reactions are grouped by the subsystem or pathway that their identifiers have in BiGG, VMH, KEGG or MetaCyc, so a group may be only a fragment of its pathway.

1. ATP:AMP phosphotransferase (rxn01127_c0), EC 2.7.4.3
   dAMP + ATP ⇌ dADP + ADP  (cytosol_0)
   Genes: AAA024D14_CDS_1346

2. 2'-Deoxyadenosine 5'-monophosphate phosphohydrolase (rxn01507_c0), EC 3.1.3.5
   dAMP + H2O → Deoxyadenosine + H+ + Phosphate  (cytosol_0)
   Genes: AAA024D14_CDS_965

3. Deoxyadenosine aminohydrolase (rxn01858_c0), EC 3.5.4.4
   Deoxyadenosine + H+ + H2O → NH3 + Deoxyinosine  (cytosol_0)
   Genes: AAA024D14_CDS_1058

4. 1-(5'-Phosphoribosyl)-5-amino-4-(N-succinocarboxamide)-imidazole (rxn03136_c0), EC 4.3.2.2
   SAICAR ⇌ AICAR + Fumarate  (cytosol_0)
   Genes: AAA024D14_CDS_1633

5. N6-(1,2-Dicarboxyethyl)AMP AMP-lyase (rxn00800_c0), EC 4.3.2.2
   Adenylosuccinate ⇌ AMP + Fumarate  (cytosol_0)
   Genes: AAA024D14_CDS_1633

6. 10-Formyltetrahydrofolate:5'-phosphoribosyl-5-amino-4- (rxn03137_c0), EC 2.1.2.3
   10-Formyltetrahydrofolate + AICAR ⇌ Tetrahydrofolate + FAICAR  (cytosol_0)
   Genes: AAA024D14_CDS_1044 and AAA024D14_CDS_1044

7. 10-Formyltetrahydrofolate:5'-phosphoribosylglycinamide (rxn03004_c0), EC 2.1.2.2
   10-Formyltetrahydrofolate + GAR ⇌ H+ + Tetrahydrofolate + N-Formyl-GAR  (cytosol_0)
   Genes: AAA024D14_CDS_1043

8. IMP 1,2-hydrolase (decyclizing) (rxn00832_c0), EC 3.5.4.10
   IMP + H2O ⇌ FAICAR  (cytosol_0)
   Genes: AAA024D14_CDS_1044 and AAA024D14_CDS_1044

9. ATP:AMP phosphotransferase (rxn00097_c0), EC 2.7.4.3
   AMP + ATP ⇌ 2 ADP  (cytosol_0)
   Genes: AAA024D14_CDS_1346

10. 1-(5-Phospho-D-ribosyl)-5-amino-4-imidazolecarboxylate carboxy-lyase (rxn02938_c0), EC 4.1.1.21
   5'-Phosphoribosyl-4-carboxy-5-aminoimidazole + H+ → CO2 + AIR  (cytosol_0)
   Genes: AAA024D14_CDS_1577 or AAA024D14_CDS_1576

11. 2'-Deoxyguanosine 5'-monophosphate phosphohydrolase (rxn01445_c0), EC 3.1.3.5
   dGMP + H2O → H+ + Phosphate + Deoxyguanosine  (cytosol_0)
   Genes: AAA024D14_CDS_965

12. ATP:(d)GMP phosphotransferase (rxn01509_c0), EC 2.7.4.8
   dGMP + ATP ⇌ dGDP + ADP  (cytosol_0)
   Genes: AAA024D14_CDS_1359

13. Adenosine 5'-monophosphate phosphohydrolase (rxn00132_c0), EC 3.1.3.5
   AMP + H2O → H+ + Adenosine + Phosphate  (cytosol_0)
   Genes: AAA024D14_CDS_965

14. Adenosine aminohydrolase (rxn01137_c0), EC 3.5.4.4
   H+ + H2O + Adenosine → Inosine + NH3  (cytosol_0)
   Genes: AAA024D14_CDS_1058

15. Inosine ribohydrolase (rxn01299_c0), EC 3.2.2.8
   Inosine + H2O ⇌ HYXN + D-Ribose  (cytosol_0)
   Genes: AAA024D14_CDS_1543 or AAA024D14_CDS_1289

16. Adenosine ribohydrolase (rxn00927_c0), EC 3.2.2.8
   H2O + Adenosine ⇌ D-Ribose + Adenine  (cytosol_0)
   Genes: AAA024D14_CDS_1543 or AAA024D14_CDS_1289

17. Guanosine ribohydrolase (rxn01226_c0), EC 3.2.2.8
   H2O + Guanosine ⇌ Guanine + D-Ribose  (cytosol_0)
   Genes: AAA024D14_CDS_1543 or AAA024D14_CDS_1289

18. Xanthosine ribohydrolase (rxn01545_c0), EC 3.2.2.8
   H2O + Xanthosine ⇌ D-Ribose + XAN  (cytosol_0)
   Genes: AAA024D14_CDS_1543 or AAA024D14_CDS_1289

19. XMP:pyrophosphate phosphoribosyltransferase (rxn01544_c0), EC 2.4.2.22
   XAN + PRPP → XMP + PPi  (cytosol_0)
   Genes: AAA024D14_CDS_1261

20. Xanthosine-5'-phosphate:L-glutamine amido-ligase (AMP-forming) (rxn00917_c0), EC 6.3.5.2
   ATP + XMP + H2O + L-Glutamine → H+ + AMP + GMP + PPi + L-Glutamate  (cytosol_0)
   Genes: AAA024D14_CDS_1036

21. ATP:(d)GMP phosphotransferase (rxn00239_c0), EC 2.7.4.8
   ATP + GMP ⇌ ADP + GDP  (cytosol_0)
   Genes: AAA024D14_CDS_1359

22. Guanosine 5'-monophosphate phosphohydrolase (rxn00913_c0), EC 3.1.3.5
   GMP + H2O → H+ + Phosphate + Guanosine  (cytosol_0)
   Genes: AAA024D14_CDS_965

23. IMP:NAD+ oxidoreductase (rxn00834_c0), EC 1.1.1.205
   IMP + H2O + NAD ⇌ H+ + XMP + NADH  (cytosol_0)
   Genes: AAA024D14_CDS_1034 or AAA024D14_CDS_1587

24. Xanthosine 5'-phosphate phosphohydrolase (rxn01961_c0), EC 3.1.3.5
   H2O + XMP → H+ + Xanthosine + Phosphate  (cytosol_0)
   Genes: AAA024D14_CDS_965

25. GMP:pyrophosphate phosphoribosyltransferase (rxn00915_c0), EC 2.4.2.7
   Guanine + PRPP → GMP + PPi  (cytosol_0)
   Genes: AAA024D14_CDS_1261

26. IMP:pyrophosphate phosphoribosyltransferase (rxn00836_c0), EC 2.4.2.8
   HYXN + PRPP → IMP + PPi  (cytosol_0)
   Genes: AAA024D14_CDS_1261

27. IMP:L-aspartate ligase (GDP-forming) (rxn00838_c0), EC 6.3.4.4
   IMP + L-Aspartate + GTP → 2 H+ + Phosphate + Adenylosuccinate + GDP  (cytosol_0)
   Genes: AAA024D14_CDS_1651

28. Inosine 5'-monophosphate phosphohydrolase (rxn00831_c0), EC 3.1.3.5
   IMP + H2O → Inosine + H+ + Phosphate  (cytosol_0)
   Genes: AAA024D14_CDS_965

29. ATP phosphohydrolase (protein-secreting) (rxn00062_c0), EC 3.6.3.50
   ATP + H2O → H+ + Phosphate + ADP  (cytosol_0)
   Genes: unknown gene

30. rxn04457 (rxn04457_c0)
   H+ + 5-Hydroxy-2-oxo-4-ureido-2,5-dihydro-1H-imidazole-5-carboxylate → CO2 + (R)-Allantoin  (cytosol_0)
   Genes: unknown gene

31. rxn04456 (rxn04456_c0), EC 4.1.1.-
   H+ + 5-Hydroxy-2-oxo-4-ureido-2,5-dihydro-1H-imidazole-5-carboxylate → Allantoin + CO2  (cytosol_0)
   Genes: unknown gene